One subsystem of SRR9220335.asm1 (Gibbons-Lab/2021_microbiome_course_data), a genome-scale metabolic model of an organism or community that the file does not name: 160 reactions and 185 genes.
The model file names no subsystems; reactions are grouped by the subsystem or pathway that their identifiers have in BiGG, VMH, KEGG or MetaCyc, so a group may be only a fragment of its pathway.

1. P-aminobenzoyl-glutamate hydrolase
   4-aminobenzoyl-glutamate + H2O <=> 4-Aminobenzoate + L-Glutamate  (cytosol)
   Genes: k141_185_90 and k141_185_92

2. Dihydropteroate synthase, EC 2.5.1.15
   4-Aminobenzoate + 6-hydroxymethyl-dihydropterin pyrophosphate => Dihydropteroate + Diphosphate  (cytosol)
   Genes: k141_258_92

3. Dihydrofolate synthase, EC 6.3.2.12, 6.3.2.17
   ATP + Dihydropteroate + L-Glutamate => ADP + 7,8-Dihydrofolate + H+ + Phosphate  (cytosol)
   Genes: k141_244_41

4. Dihydrofolate reductase, EC 1.5.1.3
   7,8-Dihydrofolate + H+ + Nicotinamide adenine dinucleotide phosphate - reduced <=> Nicotinamide adenine dinucleotide phosphate + 5,6,7,8-Tetrahydrofolate  (cytosol)
   Genes: k141_109_79 or k141_204_14 or k141_258_92 or k141_292_41 or k141_99_164

5. Gamma-glutamylcysteine synthetase, EC 6.3.2.2
   ATP + L-Cysteine + L-Glutamate => ADP + Gamma-L-Glutamyl-L-cysteine + H+ + Phosphate  (cytosol)
   Genes: k141_55_4

6. Glutathione synthetase, EC 6.3.2.3
   ATP + Gamma-L-Glutamyl-L-cysteine + Glycine => ADP + Reduced glutathione + H+ + Phosphate  (cytosol)
   Genes: k141_78_13

7. Formaldehyde glutathione ligase (spontaneous), EC 4.4.1.22
   Formaldehyde + Reduced glutathione <=> Hydroxymethylglutathione  (cytosol)
   Genes: none (spontaneous)

8. Formaldehyde dehydrogenase, EC 1.1.1.284
   Hydroxymethylglutathione + Nicotinamide adenine dinucleotide <=> S-Formylglutathione + H+ + Nicotinamide adenine dinucleotide - reduced  (cytosol)
   Genes: k141_257_53

9. S-Formylglutathione hydralase, EC 3.1.2.12
   S-Formylglutathione + H2O => Formate + Reduced glutathione + H+  (cytosol)
   Genes: k141_238_59 or k141_257_52

10. Glutathione oxidoreductase, EC 1.8.1.7
   Oxidized glutathione + H+ + Nicotinamide adenine dinucleotide phosphate - reduced <=> 2 Reduced glutathione + Nicotinamide adenine dinucleotide phosphate  (cytosol)
   Genes: k141_104_81 or k141_122_100 or k141_153_11 or (k141_153_11 and k141_190_36)

11. Glutamyl-tRNA synthetase, EC 6.1.1.17, 6.1.1.24
   ATP + L-Glutamate + TRNA (Glu) => AMP + L-Glutamyl-tRNA(Glu) + Diphosphate  (cytosol)
   Genes: k141_109_104 or k141_116_98

12. Glutamyl-tRNA reductase, EC 1.2.1.70
   L-Glutamyl-tRNA(Glu) + H+ + Nicotinamide adenine dinucleotide phosphate - reduced => L-Glutamate 1-semialdehyde + Nicotinamide adenine dinucleotide phosphate + TRNA (Glu)  (cytosol)
   Genes: k141_164_27

13. Glutamate-1-semialdehyde aminotransferase, EC 5.4.3.8
   L-Glutamate 1-semialdehyde <=> 5-Amino-4-oxopentanoate  (cytosol)
   Genes: k141_325_20

14. Porphobilinogen synthase, EC 4.2.1.24
   2 5-Amino-4-oxopentanoate => 2 H2O + H+ + Porphobilinogen  (cytosol)
   Genes: k141_327_7

15. Hydroxymethylbilane synthase, EC 2.5.1.61, 4.3.1.8
   H2O + 4 Porphobilinogen => Hydroxymethylbilane + 4 Ammonium  (cytosol)
   Genes: k141_196_32

16. Uroporphyrinogen-III synthase, EC 4.2.1.75
   Hydroxymethylbilane => H2O + Uroporphyrinogen III  (cytosol)
   Genes: k141_180_32 or k141_196_33

17. Uroporphyrinogen methyltransferase, EC 2.1.1.107
   2 S-Adenosyl-L-methionine + Uroporphyrinogen III => 2 S-Adenosyl-L-homocysteine + Dihydrosirohydrochlorin + H+  (cytosol)
   Genes: k141_180_32 or k141_196_34

18. Sirohydrochlorin dehydrogenase (NAD), EC 1.3.1.76
   Dihydrosirohydrochlorin + Nicotinamide adenine dinucleotide => H+ + Nicotinamide adenine dinucleotide - reduced + Sirohydrochlorin  (cytosol)
   Genes: k141_180_32

19. Sirohydrochlorin ferrochelatase, EC 4.99.1.4
   Fe2+ + Sirohydrochlorin => 3 H+ + Siroheme  (cytosol)
   Genes: k141_180_32

20. Uroporphyrinogen decarboxylase (uroporphyrinogen III), EC 4.1.1.37
   4 H+ + Uroporphyrinogen III => 4 CO2 + Coproporphyrinogen III  (cytosol)
   Genes: k141_233_10

21. Coproporphyrinogen oxidase (O2 required), EC 1.3.3.3
   Coproporphyrinogen III + 2 H+ + O2 => 2 CO2 + 2 H2O + Protoporphyrinogen IX  (cytosol)
   Genes: k141_109_69 or k141_78_5 or (k141_78_5 and k141_80_12)

22. Protoporphyrinogen oxidase (aerobic), EC 1.3.3.4
   1.5 O2 + Protoporphyrinogen IX => 3 H2O + Protoporphyrin  (cytosol)
   Genes: k141_112_1 or k141_164_29

23. Ferrochelatase, EC 4.99.1.1
   Fe2+ + Protoporphyrin => 2 H+ + Protoheme  (cytosol)
   Genes: k141_109_74 or k141_254_135 or k141_66_18

24. Heme O synthase, EC 2.5.1.-
   Farnesyl diphosphate + H2O + Protoheme => Heme O C49H56FeN4O5 + Diphosphate  (cytosol)
   Genes: k141_66_64

25. Protoporphyrinogen oxidase (anaerobic), EC 1.3.3.4
   3 Fumarate + Protoporphyrinogen IX => Protoporphyrin + 3 Succinate  (cytosol)
   Genes: k141_112_1

26. Oxygen Independent coproporphyrinogen-III oxidase, EC 1.3.98.3, 1.3.99.22
   2 S-Adenosyl-L-methionine + Coproporphyrinogen III => 2 CO2 + 2 5'-Deoxyadenosine + 2 L-Methionine + Protoporphyrinogen IX  (cytosol)
   Genes: k141_78_5 or k141_80_12

27. 5'-deoxyadenosine nuclosidase
   5'-Deoxyadenosine + H2O => 5'-deoxyribose + Adenine  (cytosol)
   Genes: k141_325_25

28. O-Phospho-4-hydroxy-L-threonine:2-oxoglutarate aminotransferase, EC 2.6.1.52
   L-Glutamate + 2-Oxo-3-hydroxy-4-phosphobutanoate <=> 2-Oxoglutarate + O-Phospho-4-hydroxy-L-threonine  (cytosol)
   Genes: k141_89_2

29. 2-oxoglutarate decarboxylase, EC 4.1.1.71
   2-Oxoglutarate + H+ + Thiamine diphosphate => CO2 + Succinate semialdehyde-thiamin diphosphate anion  (cytosol)
   Genes: k141_79_19

30. 2-succinyl-6-hydroxy-2,4-cyclohexadiene 1-carboxylate synthase
   Isochorismate + Succinate semialdehyde-thiamin diphosphate anion => 2-Succinyl-6-hydroxy-2,4-cyclohexadiene-1-carboxylate + Pyruvate + Thiamine diphosphate  (cytosol)
   Genes: k141_79_19

31. O-succinylbenzoate-CoA synthase, EC 4.2.1.113
   2-Succinyl-6-hydroxy-2,4-cyclohexadiene-1-carboxylate => H2O + O-Succinylbenzoate  (cytosol)
   Genes: k141_301_23 or k141_79_16

32. O-succinylbenzoate-CoA ligase, EC 6.2.1.26
   ATP + Coenzyme A + O-Succinylbenzoate => AMP + Diphosphate + O-Succinylbenzoyl-CoA  (cytosol)
   Genes: k141_79_15 or k141_99_153

33. 1,4-dihydroxy-2-napthoyl-CoA synthase
   H+ + O-Succinylbenzoyl-CoA => 1,4-dihydroxy-2-napthoyl-CoA + H2O  (cytosol)
   Genes: k141_79_17

34. 1,4-dihydroxy-2-napthoyl-CoA thioesterase
   1,4-dihydroxy-2-napthoyl-CoA + H2O => Coenzyme A + 1,4-Dihydroxy-2-naphthoate + H+  (cytosol)
   Genes: k141_116_26 or k141_169_279

35. 1,4-dihydroxy-2-naphthoate octaprenyltransferase
   1,4-Dihydroxy-2-naphthoate + All-trans-Octaprenyl diphosphate => 2-Demethylmenaquinone 8 + CO2 + H+ + Diphosphate  (cytosol)
   Genes: k141_117_23

36. S-adenosylmethione:2-demethylmenaquinone methyltransferase
   2-Demethylmenaquinone 8 + S-Adenosyl-L-methionine => S-Adenosyl-L-homocysteine + H+ + Menaquinone 8  (cytosol)
   Genes: k141_112_16

37. L-aspartate oxidase
   L-Aspartate + Menaquinone 8 => H+ + Iminoaspartate + Menaquinol 8  (cytosol)
   Genes: k141_316_71

38. Quinolinate synthase, EC 2.5.1.72
   Dihydroxyacetone phosphate + Iminoaspartate => 2 H2O + Phosphate + Quinolinate  (cytosol)
   Genes: k141_116_19

39. Nicotinate-nucleotide diphosphorylase (carboxylating), EC 2.4.2.19
   2 H+ + 5-Phospho-alpha-D-ribose 1-diphosphate + Quinolinate => CO2 + Nicotinate D-ribonucleotide + Diphosphate  (cytosol)
   Genes: k141_99_224

40. 1,4-dihydroxy-2-naphthoate octaprenyltransferase, EC 2.5.1.74
   1,4-Dihydroxy-2-naphthoate + H+ + All-trans-Octaprenyl diphosphate => 2-Demethylmenaquinol 8 + CO2 + Diphosphate  (cytosol)
   Genes: k141_119_24 or k141_122_64

41. S-adenosylmethione:2-demthylmenaquinole methyltransferase (menaquinone 8), EC 2.1.1.163
   2-Demethylmenaquinol 8 + S-Adenosyl-L-methionine => S-Adenosyl-L-homocysteine + H+ + Menaquinol 8  (cytosol)
   Genes: k141_112_16

42. Naphthoate synthase, EC 4.1.3.36
   O-Succinylbenzoyl-CoA => Coenzyme A + 1,4-Dihydroxy-2-naphthoate  (cytosol)
   Genes: k141_61_72 or k141_79_17

43. 1-deoxy-D-xylulose 5-phosphate synthase, EC 2.2.1.7
   Glyceraldehyde 3-phosphate + H+ + Pyruvate => CO2 + 1-deoxy-D-xylulose 5-phosphate  (cytosol)
   Genes: k141_66_75

44. 1-deoxy-D-xylulose reductoisomerase, EC 1.1.1.267
   1-deoxy-D-xylulose 5-phosphate + H+ + Nicotinamide adenine dinucleotide phosphate - reduced => 2-C-methyl-D-erythritol 4-phosphate + Nicotinamide adenine dinucleotide phosphate  (cytosol)
   Genes: k141_325_37

45. 2-C-methyl-D-erythritol 4-phosphate cytidylyltransferase, EC 2.7.7.60
   2-C-methyl-D-erythritol 4-phosphate + CTP + H+ => 4-(cytidine 5'-diphospho)-2-C-methyl-D-erythritol + Diphosphate  (cytosol)
   Genes: k141_119_31 or k141_119_32

46. 4-(cytidine 5'-diphospho)-2-C-methyl-D-erythritol kinase, EC 2.7.1.148
   4-(cytidine 5'-diphospho)-2-C-methyl-D-erythritol + ATP => 2-phospho-4-(cytidine 5'-diphospho)-2-C-methyl-D-erythritol + ADP + H+  (cytosol)
   Genes: k141_164_25

47. 2-C-methyl-D-erythritol 2,4-cyclodiphosphate synthase, EC 4.6.1.12
   2-phospho-4-(cytidine 5'-diphospho)-2-C-methyl-D-erythritol => 2-C-methyl-D-erythritol 2,4-cyclodiphosphate + CMP  (cytosol)
   Genes: k141_119_31

48. 2C-methyl-D-erythritol 2,4 cyclodiphosphate dehydratase
   2-C-methyl-D-erythritol 2,4-cyclodiphosphate + Nicotinamide adenine dinucleotide - reduced => 1-hydroxy-2-methyl-2-(E)-butenyl 4-diphosphate + H2O + Nicotinamide adenine dinucleotide  (cytosol)
   Genes: k141_316_12

49. 1-hydroxy-2-methyl-2-(E)-butenyl 4-diphosphate reductase (dmpp), EC 1.17.1.2
   1-hydroxy-2-methyl-2-(E)-butenyl 4-diphosphate + H+ + Nicotinamide adenine dinucleotide - reduced => Dimethylallyl diphosphate + H2O + Nicotinamide adenine dinucleotide  (cytosol)
   Genes: k141_130_87 or k141_99_145

50. Dimethylallyltranstransferase, EC 2.5.1.1
   Dimethylallyl diphosphate + Isopentenyl diphosphate => Geranyl diphosphate + Diphosphate  (cytosol)
   Genes: k141_258_102 or k141_66_74

51. Geranyltranstransferase, EC 2.5.1.10
   Geranyl diphosphate + Isopentenyl diphosphate => Farnesyl diphosphate + Diphosphate  (cytosol)
   Genes: k141_258_102 or k141_325_38 or k141_66_74

52. Octaprenyl pyrophosphate synthase, EC 2.5.1.90
   Farnesyl diphosphate + 5 Isopentenyl diphosphate => All-trans-Octaprenyl diphosphate + 5 Diphosphate  (cytosol)
   Genes: k141_258_102

53. Hydroxybenzoate octaprenyltransferase, EC 2.5.1.39
   4-Hydroxybenzoate + All-trans-Octaprenyl diphosphate => 3-Octaprenyl-4-hydroxybenzoate + Diphosphate  (cytosol)
   Genes: k141_117_23

54. Octaprenyl-hydroxybenzoate decarboxylase, EC 4.1.1.98
   3-Octaprenyl-4-hydroxybenzoate + H+ => 2-Octaprenylphenol + CO2  (cytosol)
   Genes: k141_112_8 or k141_119_24 or k141_244_37 or (k141_112_8 and k141_244_37)

55. 2-Octaprenylphenol hydroxylase
   2-Octaprenylphenol + 0.5 O2 => 2-Octaprenyl-6-hydroxyphenol  (cytosol)
   Genes: k141_112_14

56. 2-Octaprenylphenol hydroxylase (NADPH)
   2-Octaprenylphenol + H+ + Nicotinamide adenine dinucleotide phosphate - reduced + O2 => 2-Octaprenyl-6-hydroxyphenol + H2O + Nicotinamide adenine dinucleotide phosphate  (cytosol)
   Genes: k141_78_56

57. Undecaprenyl diphosphate synthase, EC 2.5.1.31
   Farnesyl diphosphate + 8 Isopentenyl diphosphate + H+ => 8 Diphosphate + Undecaprenyl diphosphate  (cytosol)
   Genes: k141_325_38 or (k141_258_102 and k141_325_38)

58. Isopentenyl-diphosphate D-isomerase, EC 5.3.3.2
   Isopentenyl diphosphate <=> Dimethylallyl diphosphate  (cytosol)
   Genes: k141_104_76 or k141_78_72

59. 1-hydroxy-2-methyl-2-(E)-butenyl 4-diphosphate reductase (ipdp), EC 1.17.1.2
   1-hydroxy-2-methyl-2-(E)-butenyl 4-diphosphate + H+ + Nicotinamide adenine dinucleotide - reduced => H2O + Isopentenyl diphosphate + Nicotinamide adenine dinucleotide  (cytosol)
   Genes: k141_130_87 or k141_99_145

60. Pyridoxine 5'-phosphate synthase
   1-deoxy-D-xylulose 5-phosphate + Nicotinamide adenine dinucleotide + O-Phospho-4-hydroxy-L-threonine => CO2 + 2 H2O + H+ + Nicotinamide adenine dinucleotide - reduced + Pyridoxine 5'-phosphate + Phosphate  (cytosol)
   Genes: k141_99_170 or (k141_316_61 and k141_99_170)

61. Pyridoxine 5'-phosphate oxidase, EC 1.4.3.5
   O2 + Pyridoxine 5'-phosphate => Hydrogen peroxide + Pyridoxal 5'-phosphate  (cytosol)
   Genes: k141_190_20

62. D-alanine transaminase
   D-Alanine + Pyridoxal 5'-phosphate => Pyridoxamine 5'-phosphate + Pyruvate  (cytosol)
   Genes: k141_315_103 or k141_316_48 or (k141_315_103 and k141_316_48)

63. Pyridoxamine 5'-phosphate oxidase, EC 1.4.3.5
   H2O + O2 + Pyridoxamine 5'-phosphate => Hydrogen peroxide + Ammonium + Pyridoxal 5'-phosphate  (cytosol)
   Genes: k141_190_20

64. Alanine transaminase
   L-Alanine + Pyridoxal 5'-phosphate => Pyridoxamine 5'-phosphate + Pyruvate  (cytosol)
   Genes: k141_315_103 or k141_316_48 or (k141_315_103 and k141_316_48)

65. Pyridoxal 5-phosphate phosphatase, EC 3.1.3.74
   H2O + Pyridoxal 5'-phosphate => Phosphate + Pyridoxal  (cytosol)
   Genes: k141_116_103 or k141_116_3 or k141_196_6 or k141_66_46

66. Pyridoxal kinase, EC 2.7.1.35
   ATP + Pyridoxal => ADP + H+ + Pyridoxal 5'-phosphate  (cytosol)
   Genes: k141_109_86 or k141_190_18

67. Pyridoxine 5-phosphate phosphatase, EC 3.1.3.74
   H2O + Pyridoxine 5'-phosphate => Phosphate + Pyridoxine  (cytosol)
   Genes: k141_116_3

68. Pyridoxine kinase, EC 2.7.1.35
   ATP + Pyridoxine => ADP + H+ + Pyridoxine 5'-phosphate  (cytosol)
   Genes: k141_109_86 or k141_190_18

69. Thiazole phosphate synthesis
   ATP + L-Cysteine + 1-deoxy-D-xylulose 5-phosphate + L-Tyrosine => 4-Hydroxy-benzyl alcohol + 4-Methyl-5-(2-phosphoethyl)-thiazole + L-Alanine + AMP + CO2 + H2O + H+ + Diphosphate  (cytosol)
   Genes: k141_169_285 or k141_233_17 or k141_315_55 or k141_316_27 or k141_66_78 or (k141_169_285 and k141_233_15) or (k141_169_285 and k141_315_55) or (k141_233_15 and k141_316_27) or (k141_233_15 and k141_66_72) or (k141_315_55 and k141_316_27) or (k141_233_17 and k141_316_27 and k141_66_72) or (k141_233_15 and k141_233_17 and k141_233_18 and k141_316_27 and k141_66_72) or (k141_233_15 and k141_233_17 and k141_233_18 and k141_66_71 and k141_66_72) or (k141_233_15 and k141_233_16 and k141_233_17 and k141_233_18 and k141_316_27 and k141_66_72)

70. Thiamine-phosphate diphosphorylase, EC 2.5.1.3
   2-Methyl-4-amino-5-hydroxymethylpyrimidine diphosphate + 4-Methyl-5-(2-phosphoethyl)-thiazole + H+ => Diphosphate + Thiamin monophosphate  (cytosol)
   Genes: k141_233_14 or k141_85_72

71. Thiamine-phosphate kinase, EC 2.7.4.16
   ATP + Thiamin monophosphate => ADP + Thiamine diphosphate  (cytosol)
   Genes: k141_66_72 or k141_66_78

72. Thiamin pyrophosphatase, EC 3.6.1.-, 3.6.1.15
   H2O + Thiamine diphosphate => H+ + Phosphate + Thiamin monophosphate  (cytosol)
   Genes: k141_254_5 or k141_78_6

73. Biotin synthase (ala-L producing)
   L-Cysteine + Dethiobiotin <=> L-Alanine + Biotin + 2 H+  (cytosol)
   Genes: k141_315_3

74. Biotin synthase, EC 2.8.1.6
   Dethiobiotin + 2 Sulfur <=> Biotin + Hydrogen sulfide  (cytosol)
   Genes: k141_315_3

75. 2-succinyl-5-enolpyruvyl-6-hydroxy-3-cyclohexene-1-carboxylate synthase, EC 2.2.1.9
   2-Oxoglutarate + H+ + Isochorismate => 2-succinyl-5-enolpyruvyl-6-hydroxy-3-cyclohexene-1-carboxylate + CO2  (cytosol)
   Genes: k141_79_19

76. 2-succinyl-6-hydroxy-2,4-cyclohexadiene 1-carboxylate synthase, EC 4.2.99.20
   2-succinyl-5-enolpyruvyl-6-hydroxy-3-cyclohexene-1-carboxylate => 2-Succinyl-6-hydroxy-2,4-cyclohexadiene-1-carboxylate + Pyruvate  (cytosol)
   Genes: k141_79_18 or k141_79_19

77. 4-Hydroxy-L-threonine synthase, EC 4.2.3.1
   H2O + O-Phospho-4-hydroxy-L-threonine => 4-Hydroxy-L-threonine + Phosphate  (cytosol)
   Genes: k141_99_118

78. 4-Hydroxy-L-threonine kinase, EC 2.7.1
   4-Hydroxy-L-threonine + ATP => ADP + H+ + O-Phospho-4-hydroxy-L-threonine  (cytosol)
   Genes: k141_99_117

79. 4-amino-4-deoxychorismate synthase, EC 2.6.1.85
   Chorismate + L-Glutamine => 4-amino-4-deoxychorismate + L-Glutamate  (cytosol)
   Genes: k141_169_151 or k141_180_24 or (k141_169_151 and k141_180_24)

80. 4-aminobenzoate synthase, EC 4.1.3.38
   4-amino-4-deoxychorismate => 4-Aminobenzoate + H+ + Pyruvate  (cytosol)
   Genes: k141_117_24 or k141_169_151 or k141_180_24 or k141_254_64 or k141_254_65

81. Adenosyl cobinamide kinase, EC 2.7.1.156
   Adenosyl cobinamide + ATP => Adenosyl cobinamide phosphate + ADP + H+  (cytosol)
   Genes: k141_254_54 or k141_90_30

82. 4-amino-2-methyl-5-phosphomethylpyrimidine synthetase
   5-amino-1-(5-phospho-D-ribosyl)imidazole + H2O + Nicotinamide adenine dinucleotide => 4-Amino-2-methyl-5-phosphomethylpyrimidine + 2 Formate + 3 H+ + Nicotinamide adenine dinucleotide - reduced  (cytosol)
   Genes: k141_233_13

83. Phosphomethylpyrimidine kinase, EC 2.7.4.7
   4-Amino-2-methyl-5-phosphomethylpyrimidine + ATP => 2-Methyl-4-amino-5-hydroxymethylpyrimidine diphosphate + ADP  (cytosol)
   Genes: k141_85_72

84. 2-Methyl-4-amino-5-hydroxymethylpyrimidine diphosphatase
   2-Methyl-4-amino-5-hydroxymethylpyrimidine diphosphate + H2O => 4-Amino-2-methyl-5-phosphomethylpyrimidine + H+ + Phosphate  (cytosol)
   Genes: k141_254_5 or k141_66_46

85. Aspartate 1-decarboxylase, EC 4.1.1.11, 4.1.1.15
   L-Aspartate + H+ => Beta-Alanine + CO2  (cytosol)
   Genes: k141_298_1 or k141_99_246

86. Pantothenate synthase, EC 6.3.2.1
   Beta-Alanine + ATP + (R)-Pantoate => AMP + H+ + (R)-Pantothenate + Diphosphate  (cytosol)
   Genes: k141_99_249

87. Pantothenate kinase, EC 2.7.1.33
   ATP + (R)-Pantothenate => D-4'-Phosphopantothenate + ADP + H+  (cytosol)
   Genes: k141_20_3

88. Phosphopantothenate-cysteine ligase, EC 6.3.2.5
   D-4'-Phosphopantothenate + CTP + L-Cysteine => N-((R)-4-Phosphopantothenoyl)-L-cysteine + CMP + H+ + Diphosphate  (cytosol)
   Genes: k141_104_107

89. Phosphopantothenoylcysteine decarboxylase, EC 4.1.1.36
   N-((R)-4-Phosphopantothenoyl)-L-cysteine + H+ => CO2 + Pantetheine 4'-phosphate  (cytosol)
   Genes: k141_104_107

90. Pantetheine-phosphate adenylyltransferase, EC 2.7.7.3
   ATP + H+ + Pantetheine 4'-phosphate => Dephospho-CoA + Diphosphate  (cytosol)
   Genes: k141_104_102

91. Dephospho-CoA kinase, EC 2.7.1.24
   ATP + Dephospho-CoA => ADP + Coenzyme A + H+  (cytosol)
   Genes: k141_99_219

92. L-aspartate oxidase
   L-Aspartate + Ubiquinone-8 => H+ + Iminoaspartate + Ubiquinol-8  (cytosol)
   Genes: k141_316_71

93. L-aspartate oxidase, EC 1.5.99
   L-Aspartate + Fumarate => H+ + Iminoaspartate + Succinate  (cytosol)
   Genes: k141_316_71

94. L-aspartate oxidase, EC 1.4.3.16
   L-Aspartate + O2 => Hydrogen peroxide + H+ + Iminoaspartate  (cytosol)
   Genes: k141_316_71

95. Biotin synthase, EC 2.8.1.6
   S-Adenosyl-L-methionine + Dethiobiotin + Sulfur => Biotin + 5'-Deoxyadenosine + H+ + L-Methionine  (cytosol)
   Genes: k141_315_3

96. Chorismate pyruvate lyase, EC 4.1.3.40
   Chorismate => 4-Hydroxybenzoate + Pyruvate  (cytosol)
   Genes: k141_117_24 or k141_254_65

97. Cob I yrinate a c diamide adenosyltransferase 1
   ATP + Cob-I-yrinate-a-c-diamide + H+ <=> Adenosyl-cobyrinate-a-c-diamide + Inorganic triphosphate  (cytosol)
   Genes: k141_185_19

98. Cob I yrinate a c diamide adenosyltransferase 2
   ATP + Cob-I-yrinate-a-c-diamide + H2O => Adenosyl-cobyrinate-a-c-diamide + Phosphate + Diphosphate  (cytosol)
   Genes: k141_109_54

99. 3,4-Dihydroxy-2-butanone-4-phosphate synthase, EC 4.1.99.12
   D-Ribulose 5-phosphate => 3,4-dihydroxy-2-butanone 4-phosphate + Formate  (cytosol)
   Genes: k141_185_28 or k141_324_25

100. Riboflavin synthase, EC 2.5.1.78, 2.5.1.9
   4-(1-D-Ribitylamino)-5-aminouracil + 3,4-dihydroxy-2-butanone 4-phosphate => 6,7-Dimethyl-8-(1-D-ribityl)lumazine + 2 H2O + Phosphate  (cytosol)
   Genes: k141_190_46 or k141_66_80 or (k141_190_46 and k141_66_80)

101. Riboflavin synthase, EC 2.5.1.9
   2 6,7-Dimethyl-8-(1-D-ribityl)lumazine => 4-(1-D-Ribitylamino)-5-aminouracil + Riboflavin C17H20N4O6  (cytosol)
   Genes: k141_190_46 or k141_66_80 or (k141_190_46 and k141_66_80)

102. Flavin reductase, EC 1.5.1.30, 1.5.1.41
   H+ + Nicotinamide adenine dinucleotide phosphate - reduced + Riboflavin C17H20N4O6 => Nicotinamide adenine dinucleotide phosphate + Reduced riboflavin  (cytosol)
   Genes: k141_112_7 or (k141_119_41 and k141_119_42)

103. Flavin reductase (NAD), EC 1.5.1.36, 1.5.1.41
   H+ + Nicotinamide adenine dinucleotide - reduced + Riboflavin C17H20N4O6 => Nicotinamide adenine dinucleotide + Reduced riboflavin  (cytosol)
   Genes: k141_112_7 or k141_181_11

104. Riboflavin kinase, EC 2.7.1.26
   ATP + Riboflavin C17H20N4O6 => ADP + FMN C17H19N4O9P + H+  (cytosol)
   Genes: k141_99_141

105. FMN adenylyltransferase, EC 2.7.7.2
   ATP + FMN C17H19N4O9P + H+ => Flavin adenine dinucleotide oxidized + Diphosphate  (cytosol)
   Genes: k141_99_141

106. FMN reductase, EC 1.5.1.-, 1.5.1.36, 1.5.1.39, 1.5.1.41, 1.5.1.42
   FMN C17H19N4O9P + H+ + Nicotinamide adenine dinucleotide - reduced => Reduced FMN + Nicotinamide adenine dinucleotide  (cytosol)
   Genes: k141_112_7 or k141_122_56 or k141_130_61 or k141_181_11

107. FMN reductase, EC 1.5.1.-, 1.5.1.38, 1.5.1.39
   FMN C17H19N4O9P + H+ + Nicotinamide adenine dinucleotide phosphate - reduced => Reduced FMN + Nicotinamide adenine dinucleotide phosphate  (cytosol)
   Genes: k141_112_7 or k141_130_61 or (k141_119_41 and k141_119_42)

108. 2,3-dihydroxybenzoylserine hydrolase
   2,3-dihydroxybenzoylserine + H2O => 2,3-Dihydroxybenzoate + L-Serine  (cytosol)

109. 2,3-dihydro-2,3-dihydroxybenzoate dehydrogenase, EC 1.3.1.28
   2,3-Dihydro-2,3-dihydroxybenzoate + Nicotinamide adenine dinucleotide <=> 2,3-Dihydroxybenzoate + H+ + Nicotinamide adenine dinucleotide - reduced  (cytosol)
   Genes: k141_116_163 or k141_254_68

110. 2,3-dihydroxybenzoate adenylate synthase, EC 2.7.7.58
   2,3-Dihydroxybenzoate + ATP + H+ => (2,3-Dihydroxybenzoyl)adenylate + Diphosphate  (cytosol)
   Genes: k141_116_165 or k141_90_15

111. Enterochelin synthase
   3 (2,3-Dihydroxybenzoyl)adenylate + 3 L-seryl-AMP => 6 AMP + Enterochelin + 10 H+  (cytosol)
   Genes: k141_116_177

112. (L-seryl)adenylate synthase
   ATP + H+ + L-Serine <=> Diphosphate + L-seryl-AMP  (cytosol)
   Genes: k141_116_173

113. Dihydromonapterin reductase
   Dihydromonapterin + H+ + Nicotinamide adenine dinucleotide phosphate - reduced => Nicotinamide adenine dinucleotide phosphate + Tetrahydromonapterin  (cytosol)
   Genes: k141_204_14

114. DTBTST
   2 S-Adenosyl-L-methionine + Dethiobiotin + Sulfur => Biotin + 2 5'-Deoxyadenosine + 2 L-Methionine  (cytosol)
   Genes: k141_315_3

115. 1-Deoxy-D-xylulose kinase, EC 2.7.1
   ATP + 1-deoxy-D-xylulose => ADP + 1-deoxy-D-xylulose 5-phosphate + H+  (cytosol)
   Genes: k141_104_31

116. Erythrose 4-phosphate dehydrogenase, EC 1.2.1.72
   D-Erythrose 4-phosphate + H2O + Nicotinamide adenine dinucleotide <=> 4-Phospho-D-erythronate + 2 H+ + Nicotinamide adenine dinucleotide - reduced  (cytosol)
   Genes: k141_169_183 or k141_78_37

117. Erythronate 4-phosphate (4per) dehydrogenase, EC 1.1.1.290
   4-Phospho-D-erythronate + Nicotinamide adenine dinucleotide <=> H+ + Nicotinamide adenine dinucleotide - reduced + 2-Oxo-3-hydroxy-4-phosphobutanoate  (cytosol)
   Genes: k141_244_46 or k141_78_50

118. FAD reductase, EC 1.5.1.36, 1.5.1.37, 1.5.1.45
   Flavin adenine dinucleotide oxidized + H+ + Nicotinamide adenine dinucleotide - reduced => Flavin adenine dinucleotide reduced + Nicotinamide adenine dinucleotide  (cytosol)
   Genes: k141_112_7

119. FAD reductase, EC 1.5.1.30, 1.5.1.45
   Flavin adenine dinucleotide oxidized + H+ + Nicotinamide adenine dinucleotide phosphate - reduced => Flavin adenine dinucleotide reduced + Nicotinamide adenine dinucleotide phosphate  (cytosol)
   Genes: k141_119_41 and k141_119_42

120. GDP diphosphokinase, EC 2.7.6.5
   ATP + GDP => AMP + H+ + Guanosine 3',5'-bis(diphosphate)  (cytosol)
   Genes: k141_104_119 or k141_292_81

121. Guanosine-3',5'-bis(diphosphate) 3'-diphosphatase, EC 3.1.7.2
   H2O + Guanosine 3',5'-bis(diphosphate) => GDP + Diphosphate  (cytosol)
   Genes: k141_104_119 or k141_292_84

122. Glutathione hydralase (periplasmic), EC 3.4.19.13
   Reduced glutathione + H2O => Cys Gly + L-Glutamate  (periplasm)
   Genes: k141_180_108

123. GTP cyclohydrolase I, EC 3.5.4.16
   GTP + H2O => 2-Amino-4-hydroxy-6-(erythro-1,2,3-trihydroxypropyl)dihydropteridine triphosphate + Formate + H+  (cytosol)
   Genes: k141_238_60 or k141_325_8

124. Dihydroneopterin triphosphate pyrophosphatase, EC 3.6.1.67
   2-Amino-4-hydroxy-6-(erythro-1,2,3-trihydroxypropyl)dihydropteridine triphosphate + H2O => Dihydroneopterin monophosphate + H+ + Diphosphate  (cytosol)
   Genes: k141_169_202 or k141_169_97 or k141_196_10 or k141_292_38 or k141_66_9 or k141_99_216

125. Dihydroneopterin monophosphate dephosphorylase, EC 3.6.1.-
   Dihydroneopterin monophosphate + H2O => Dihydroneopterin + Phosphate  (cytosol)
   Genes: k141_169_97 or k141_196_10 or k141_292_38 or k141_327_17 or k141_66_9

126. Dihydroneopterin aldolase reversible, EC 4.1.2.25
   Dihydroneopterin <=> 6-hydroxymethyl dihydropterin + Glycolaldehyde  (cytosol)
   Genes: k141_122_85 or k141_324_10

127. 6-hydroxymethyl-dihydropterin pyrophosphokinase, EC 2.7.6.3
   6-hydroxymethyl dihydropterin + ATP => 6-hydroxymethyl-dihydropterin pyrophosphate + AMP + H+  (cytosol)
   Genes: k141_258_92 or k141_325_8

128. GTP cyclohydrolase II (25drapp), EC 3.5.4.25
   GTP + 3 H2O => 2,5-Diamino-6-(ribosylamino)-4-(3H)-pyrimidinone 5'-phosphate + Formate + 2 H+ + Diphosphate  (cytosol)
   Genes: k141_185_28 or k141_324_25

129. Diaminohydroxyphosphoribosylaminopryrimidine deaminase (25drapp), EC 3.5.4.26
   2,5-Diamino-6-(ribosylamino)-4-(3H)-pyrimidinone 5'-phosphate + H2O + H+ => 5-Amino-6-(5'-phosphoribosylamino)uracil + Ammonium  (cytosol)
   Genes: k141_66_81

130. 5-amino-6-(5-phosphoribosylamino)uracil reductase, EC 1.1.1.193
   5-Amino-6-(5'-phosphoribosylamino)uracil + H+ + Nicotinamide adenine dinucleotide phosphate - reduced => 5-Amino-6-(5'-phosphoribitylamino)uracil + Nicotinamide adenine dinucleotide phosphate  (cytosol)
   Genes: k141_66_81

131. Pyrimidine phosphatase, EC 3.1.3.-, 3.1.3.104
   5-Amino-6-(5'-phosphoribitylamino)uracil + H2O => 4-(1-D-Ribitylamino)-5-aminouracil + Phosphate  (cytosol)
   Genes: k141_196_22 or k141_262_38 or k141_315_75 or k141_66_80

132. GTP diphosphokinase, EC 2.7.6.5
   ATP + GTP => AMP + Guanosine 3'-diphosphate 5'-triphosphate + H+  (cytosol)
   Genes: k141_104_119 or k141_292_81

133. Guanosine 3'-diphosphate 5'-triphosphate 3'-diphosphatase, EC 3.1.7.2
   Guanosine 3'-diphosphate 5'-triphosphate + H2O => GTP + Diphosphate  (cytosol)
   Genes: k141_104_119 or k141_292_84

134. Guanosine-5'-triphosphate,3'-diphosphate diphosphatase, EC 3.6.1.11, 3.6.1.40
   Guanosine 3'-diphosphate 5'-triphosphate + H2O => H+ + Phosphate + Guanosine 3',5'-bis(diphosphate)  (cytosol)
   Genes: k141_109_8 or k141_196_55

135. Hydroxyethylthiazole kinase, EC 2.7.1.50
   4-Methyl-5-(2-hydroxyethyl)-thiazole + ATP => 4-Methyl-5-(2-phosphoethyl)-thiazole + ADP + H+  (cytosol)
   Genes: k141_66_71 or k141_85_73

136. Hydroxymethylpyrimidine kinase (ATP), EC 2.7.1.49
   4-Amino-5-hydroxymethyl-2-methylpyrimidine + ATP => 4-Amino-2-methyl-5-phosphomethylpyrimidine + ADP + H+  (cytosol)
   Genes: k141_109_86 or k141_109_91 or k141_190_18 or k141_85_72

137. Isochorismate synthase, EC 5.4.4.2
   Chorismate <=> Isochorismate  (cytosol)
   Genes: k141_116_166 or k141_79_20

138. Isochorismatase, EC 3.3.2.1
   H2O + Isochorismate => 2,3-Dihydro-2,3-dihydroxybenzoate + Pyruvate  (cytosol)
   Genes: k141_116_164

139. Lipoate-ATP adenylate transferase, EC 2.7.7.63, 6.3.1.20
   ATP + Lipoate + H+ => Lipoyl-AMP + Diphosphate  (cytosol)
   Genes: k141_99_98

140. Lipoyl-adenylate protein ligase
   Lipoyl-AMP => AMP + Lipoate (protein bound)  (cytosol)
   Genes: k141_99_98

141. L threonine kinase, EC 2.7.1.177
   ATP + L-Threonine => ADP + H+ + L-Threonine O-3-phosphate  (cytosol)
   Genes: k141_99_100 or k141_99_3

142. L threonine phosphate decarboxylase, EC 4.1.1.81
   H+ + L-Threonine O-3-phosphate => D-1-Aminopropan-2-ol O-phosphate + CO2  (cytosol)
   Genes: k141_85_10

143. 3-methyl-2-oxobutanoate hydroxymethyltransferase, EC 2.1.2.11
   3-Methyl-2-oxobutanoate + H2O + 5,10-Methylenetetrahydrofolate => 2-Dehydropantoate + 5,6,7,8-Tetrahydrofolate  (cytosol)
   Genes: k141_99_250

144. 2-dehydropantoate 2-reductase, EC 1.1.1.169
   2-Dehydropantoate + H+ + Nicotinamide adenine dinucleotide phosphate - reduced => Nicotinamide adenine dinucleotide phosphate + (R)-Pantoate  (cytosol)
   Genes: k141_196_59 or k141_66_70

145. NAD diphosphatase, EC 3.6.1.22, 3.6.1.9
   H2O + Nicotinamide adenine dinucleotide => AMP + 2 H+ + NMN  (cytosol)
   Genes: k141_109_93 or k141_233_11

146. Nicotinamide-nucleotide adenylyltransferase, EC 2.7.7.1, 2.7.7.18
   ATP + H+ + NMN => Nicotinamide adenine dinucleotide + Diphosphate  (cytosol)
   Genes: k141_116_121 or k141_99_102

147. Nicotinamide-nucleotide amidase, EC 3.5.1.42
   H2O + NMN => Ammonium + Nicotinate D-ribonucleotide  (cytosol)
   Genes: k141_55_11

148. NMN nucleosidase, EC 3.2.2.14
   H2O + NMN => H+ + Nicotinamide + Alpha-D-Ribose 5-phosphate  (cytosol)
   Genes: k141_116_116

149. Nicotinamidase, EC 3.5.1.19
   H2O + Nicotinamide => Nicotinate + Ammonium  (cytosol)
   Genes: k141_169_194 or k141_254_142

150. Nicotinic acid mononucleotide pyrophosphorylase, EC 6.3.4.21
   ATP + H2O + Nicotinate + 5-Phospho-alpha-D-ribose 1-diphosphate => ADP + Nicotinate D-ribonucleotide + Phosphate + Diphosphate  (cytosol)
   Genes: k141_130_67

151. NAD kinase, EC 2.7.1.23
   ATP + Nicotinamide adenine dinucleotide => ADP + H+ + Nicotinamide adenine dinucleotide phosphate  (cytosol)
   Genes: k141_265_17

152. NAD synthase (nh3), EC 6.3.1.5, 6.3.5.1
   ATP + Deamino-NAD+ + Ammonium => AMP + H+ + Nicotinamide adenine dinucleotide + Diphosphate  (cytosol)
   Genes: k141_169_221

153. Nmn hydrolysis, EC 3.1.3.-, 3.1.3.5
   H2O + NMN => Phosphate + N Ribosylnicotinamide  (extracellular space)
   Genes: k141_119_43

154. Pyridoxamine kinase, EC 2.7.1.35
   ATP + Pyridoxamine => ADP + H+ + Pyridoxamine 5'-phosphate  (cytosol)
   Genes: k141_109_86 or k141_190_18

155. Ribosylnicotinamide kinase, EC 2.7.1.22
   ATP + N Ribosylnicotinamide => ADP + H+ + NMN  (cytosol)
   Genes: k141_99_102

156. Thiamine kinase, EC 2.7.1.89
   ATP + Thiamin => ADP + H+ + Thiamin monophosphate  (cytosol)
   Genes: k141_254_54

157. Tyrosine lyase, EC 4.1.99.19
   S-Adenosyl-L-methionine + Nicotinamide adenine dinucleotide phosphate - reduced + L-Tyrosine => P-Cresol + 5'-Deoxyadenosine + Dehydroglycine + H+ + L-Methionine + Nicotinamide adenine dinucleotide phosphate  (cytosol)
   Genes: k141_233_17

158. Fe(III) reduction
   Flavin adenine dinucleotide reduced + 2 Iron (Fe3+) => Flavin adenine dinucleotide oxidized + 2 Fe2+ + 2 H+  (cytosol)
   Genes: k141_112_7

159. Iron-sulfur cluster repair
   [3Fe-4S] damaged iron-sulfur cluster + Fe2+ => [4Fe-4S] iron-sulfur cluster  (cytosol)
   Genes: k141_61_81

160. Iron-sulfur cluster damage (nitrous oxide, spontaneous)
   2 [4Fe-4S] iron-sulfur cluster + 2 H+ + 2 Nitric oxide => 2 [3Fe-4S] damaged iron-sulfur cluster + 2 Iron (Fe3+) + H2O + Nitrous oxide  (cytosol)
   Genes: none (spontaneous)

Subsystem: Cofactor and Prosthetic Group Biosynthesis